# Metabolic pathways - Zymomonas mobilis subsp. mobilis ATCC 10988 (part 1 of 5)
KEGG pathway zmm01100
Organism: Zymomonas mobilis subsp. mobilis ATCC 10988 (Prokaryotes > Bacteria > Alphaproteobacteria > Zymomonas)
Derived from the reference map by orthology, which does not show that the pathway is active here.
Class: Pathway map

Fatty acid biosynthesis, elongation (module M00083, complete in this genome)
1. Acetyl-[acyl-carrier protein] + Malonyl-[acyl-carrier protein] <=> Acetoacetyl-[acp]. Acetyl-[acyl-carrier protein] + Malonyl-[acyl-carrier protein] <=> Acetoacetyl-[acp] + CO2 + Acyl-carrier protein (R04355, EC 2.3.1.179). Catalysed by 3-oxoacyl-[acyl-carrier-protein] synthase II: Zmob_0064.
2. Acetoacetyl-[acp] <=> (3R)-3-Hydroxybutanoyl-[acyl-carrier protein]. (3R)-3-Hydroxybutanoyl-[acyl-carrier protein] + NADP+ <=> Acetoacetyl-[acp] + NADPH + H+ (R04533, EC 1.1.1.100). Catalysed by 3-oxoacyl-[acyl-carrier protein] reductase: Zmob_0112, Zmob_1815.
3. (3R)-3-Hydroxybutanoyl-[acyl-carrier protein] <=> But-2-enoyl-[acyl-carrier protein]. (3R)-3-Hydroxybutanoyl-[acyl-carrier protein] <=> But-2-enoyl-[acyl-carrier protein] + H2O (R04428, EC 4.2.1.59). Catalysed by 3-hydroxyacyl-[acyl-carrier-protein] dehydratase: Zmob_0181.
4. But-2-enoyl-[acyl-carrier protein] <=> Butyryl-[acp]. Butyryl-[acp] + NAD+ <=> But-2-enoyl-[acyl-carrier protein] + NADH + H+ (R04429, EC 1.3.1.9). Catalysed by enoyl-[acyl-carrier protein] reductase I: Zmob_1448; enoyl-[acyl-carrier protein] reductase II: Zmob_1487. Alternatively: Butyryl-[acp] + NADP+ <=> But-2-enoyl-[acyl-carrier protein] + NADPH + H+ (R04430, EC 1.3.1.10). Catalysed by enoyl-[acyl-carrier protein] reductase I: Zmob_1448.
5. Butyryl-[acp] + Malonyl-[acyl-carrier protein] <=> 3-Oxohexanoyl-[acp]. Butyryl-[acp] + Malonyl-[acyl-carrier protein] <=> 3-Oxohexanoyl-[acp] + CO2 + Acyl-carrier protein (R04952, EC 2.3.1.179). Catalysed by 3-oxoacyl-[acyl-carrier-protein] synthase II: Zmob_0064.
6. 3-Oxohexanoyl-[acp] <=> (3R)-3-Hydroxyhexanoyl-[acyl-carrier protein]. (3R)-3-Hydroxyhexanoyl-[acyl-carrier protein] + NADP+ <=> 3-Oxohexanoyl-[acp] + NADPH + H+ (R04953, EC 1.1.1.100). Catalysed by 3-oxoacyl-[acyl-carrier protein] reductase: Zmob_0112, Zmob_1815.
7. (3R)-3-Hydroxyhexanoyl-[acyl-carrier protein] <=> trans-Hex-2-enoyl-[acp]. (3R)-3-Hydroxyhexanoyl-[acyl-carrier protein] <=> trans-Hex-2-enoyl-[acp] + H2O (R04954, EC 4.2.1.59). Catalysed by 3-hydroxyacyl-[acyl-carrier-protein] dehydratase: Zmob_0181.
8. trans-Hex-2-enoyl-[acp] <=> Hexanoyl-[acp]. Hexanoyl-[acp] + NAD+ <=> trans-Hex-2-enoyl-[acp] + NADH + H+ (R04955, EC 1.3.1.9). Catalysed by enoyl-[acyl-carrier protein] reductase I: Zmob_1448; enoyl-[acyl-carrier protein] reductase II: Zmob_1487. Alternatively: Hexanoyl-[acp] + NADP+ <=> trans-Hex-2-enoyl-[acp] + NADPH + H+ (R04956, EC 1.3.1.10). Catalysed by enoyl-[acyl-carrier protein] reductase I: Zmob_1448.
9. Hexanoyl-[acp] + Malonyl-[acyl-carrier protein] <=> 3-Oxooctanoyl-[acp]. Hexanoyl-[acp] + Malonyl-[acyl-carrier protein] <=> 3-Oxooctanoyl-[acp] + CO2 + Acyl-carrier protein (R04957, EC 2.3.1.179). Catalysed by 3-oxoacyl-[acyl-carrier-protein] synthase II: Zmob_0064.
10. 3-Oxooctanoyl-[acp] <=> (3R)-3-Hydroxyoctanoyl-[acyl-carrier protein]. (3R)-3-Hydroxyoctanoyl-[acyl-carrier protein] + NADP+ <=> 3-Oxooctanoyl-[acp] + NADPH + H+ (R04536, EC 1.1.1.100). Catalysed by 3-oxoacyl-[acyl-carrier protein] reductase: Zmob_0112, Zmob_1815.
11. (3R)-3-Hydroxyoctanoyl-[acyl-carrier protein] <=> trans-Oct-2-enoyl-[acp]. (3R)-3-Hydroxyoctanoyl-[acyl-carrier protein] <=> trans-Oct-2-enoyl-[acp] + H2O (R04537, EC 4.2.1.59). Catalysed by 3-hydroxyacyl-[acyl-carrier-protein] dehydratase: Zmob_0181.
12. trans-Oct-2-enoyl-[acp] <=> Octanoyl-[acp]. Octanoyl-[acp] + NAD+ <=> trans-Oct-2-enoyl-[acp] + NADH + H+ (R04958, EC 1.3.1.9). Catalysed by enoyl-[acyl-carrier protein] reductase I: Zmob_1448; enoyl-[acyl-carrier protein] reductase II: Zmob_1487. Alternatively: Octanoyl-[acp] + NADP+ <=> trans-Oct-2-enoyl-[acp] + NADPH + H+ (R04959, EC 1.3.1.10). Catalysed by enoyl-[acyl-carrier protein] reductase I: Zmob_1448.
13. Octanoyl-[acp] + Malonyl-[acyl-carrier protein] <=> 3-Oxodecanoyl-[acp]. Octanoyl-[acp] + Malonyl-[acyl-carrier protein] <=> 3-Oxodecanoyl-[acp] + CO2 + Acyl-carrier protein (R04960, EC 2.3.1.179). Catalysed by 3-oxoacyl-[acyl-carrier-protein] synthase II: Zmob_0064.
14. 3-Oxodecanoyl-[acp] <=> (3R)-3-Hydroxydecanoyl-[acyl-carrier protein]. (3R)-3-Hydroxydecanoyl-[acyl-carrier protein] + NADP+ <=> 3-Oxodecanoyl-[acp] + NADPH (R04534, EC 1.1.1.100). Catalysed by 3-oxoacyl-[acyl-carrier protein] reductase: Zmob_0112, Zmob_1815.
15. (3R)-3-Hydroxydecanoyl-[acyl-carrier protein] <=> trans-Dec-2-enoyl-[acp]. (3R)-3-Hydroxydecanoyl-[acyl-carrier protein] <=> trans-Dec-2-enoyl-[acp] + H2O (R04535, EC 4.2.1.59). Catalysed by 3-hydroxyacyl-[acyl-carrier-protein] dehydratase: Zmob_0181.
16. trans-Dec-2-enoyl-[acp] <=> Decanoyl-[acp]. Decanoyl-[acp] + NAD+ <=> trans-Dec-2-enoyl-[acp] + NADH + H+ (R04961, EC 1.3.1.9). Catalysed by enoyl-[acyl-carrier protein] reductase I: Zmob_1448; enoyl-[acyl-carrier protein] reductase II: Zmob_1487. Alternatively: Decanoyl-[acp] + NADP+ <=> trans-Dec-2-enoyl-[acp] + NADPH + H+ (R04962, EC 1.3.1.10). Catalysed by enoyl-[acyl-carrier protein] reductase I: Zmob_1448.
17. Decanoyl-[acp] + Malonyl-[acyl-carrier protein] <=> 3-Oxododecanoyl-[acp]. Decanoyl-[acp] + Malonyl-[acyl-carrier protein] <=> 3-Oxododecanoyl-[acp] + CO2 + Acyl-carrier protein (R04963, EC 2.3.1.179). Catalysed by 3-oxoacyl-[acyl-carrier-protein] synthase II: Zmob_0064.
18. 3-Oxododecanoyl-[acp] <=> (3R)-3-Hydroxydodecanoyl-[acyl-carrier protein]. (3R)-3-Hydroxydodecanoyl-[acyl-carrier protein] + NADP+ <=> 3-Oxododecanoyl-[acp] + NADPH + H+ (R04964, EC 1.1.1.100). Catalysed by 3-oxoacyl-[acyl-carrier protein] reductase: Zmob_0112, Zmob_1815.
19. (3R)-3-Hydroxydodecanoyl-[acyl-carrier protein] <=> trans-Dodec-2-enoyl-[acp]. (3R)-3-Hydroxydodecanoyl-[acyl-carrier protein] <=> trans-Dodec-2-enoyl-[acp] + H2O (R04965, EC 4.2.1.59). Catalysed by 3-hydroxyacyl-[acyl-carrier-protein] dehydratase: Zmob_0181.
20. trans-Dodec-2-enoyl-[acp] <=> Dodecanoyl-[acyl-carrier protein]. Dodecanoyl-[acyl-carrier protein] + NAD+ <=> trans-Dodec-2-enoyl-[acp] + NADH + H+ (R04724, EC 1.3.1.9). Catalysed by enoyl-[acyl-carrier protein] reductase I: Zmob_1448; enoyl-[acyl-carrier protein] reductase II: Zmob_1487. Alternatively: Dodecanoyl-[acyl-carrier protein] + NADP+ <=> trans-Dodec-2-enoyl-[acp] + NADPH + H+ (R04725, EC 1.3.1.10). Catalysed by enoyl-[acyl-carrier protein] reductase I: Zmob_1448.
21. Dodecanoyl-[acyl-carrier protein] + Malonyl-[acyl-carrier protein] <=> 3-Oxotetradecanoyl-[acp]. Dodecanoyl-[acyl-carrier protein] + Malonyl-[acyl-carrier protein] <=> 3-Oxotetradecanoyl-[acp] + CO2 + Acyl-carrier protein (R04726, EC 2.3.1.179). Catalysed by 3-oxoacyl-[acyl-carrier-protein] synthase II: Zmob_0064.
22. 3-Oxotetradecanoyl-[acp] <=> (3R)-3-Hydroxytetradecanoyl-[acyl-carrier protein]. (3R)-3-Hydroxytetradecanoyl-[acyl-carrier protein] + NADP+ <=> 3-Oxotetradecanoyl-[acp] + NADPH + H+ (R04566, EC 1.1.1.100). Catalysed by 3-oxoacyl-[acyl-carrier protein] reductase: Zmob_0112, Zmob_1815.
23. (3R)-3-Hydroxytetradecanoyl-[acyl-carrier protein] <=> trans-Tetradec-2-enoyl-[acp]. (3R)-3-Hydroxytetradecanoyl-[acyl-carrier protein] <=> trans-Tetradec-2-enoyl-[acp] + H2O (R04568, EC 4.2.1.59). Catalysed by 3-hydroxyacyl-[acyl-carrier-protein] dehydratase: Zmob_0181.
24. trans-Tetradec-2-enoyl-[acp] <=> Tetradecanoyl-[acp]. Tetradecanoyl-[acp] + NAD+ <=> trans-Tetradec-2-enoyl-[acp] + NADH + H+ (R04966, EC 1.3.1.9). Catalysed by enoyl-[acyl-carrier protein] reductase I: Zmob_1448; enoyl-[acyl-carrier protein] reductase II: Zmob_1487. Alternatively: Tetradecanoyl-[acp] + NADP+ <=> trans-Tetradec-2-enoyl-[acp] + NADPH + H+ (R04967, EC 1.3.1.10). Catalysed by enoyl-[acyl-carrier protein] reductase I: Zmob_1448.
25. Tetradecanoyl-[acp] + Malonyl-[acyl-carrier protein] <=> 3-Oxohexadecanoyl-[acp]. Tetradecanoyl-[acp] + Malonyl-[acyl-carrier protein] <=> 3-Oxohexadecanoyl-[acp] + CO2 + Acyl-carrier protein (R04968, EC 2.3.1.179). Catalysed by 3-oxoacyl-[acyl-carrier-protein] synthase II: Zmob_0064.
26. 3-Oxohexadecanoyl-[acp] <=> (3R)-3-Hydroxypalmitoyl-[acyl-carrier protein]. (3R)-3-Hydroxypalmitoyl-[acyl-carrier protein] + NADP+ <=> 3-Oxohexadecanoyl-[acp] + NADPH + H+ (R04543, EC 1.1.1.100). Catalysed by 3-oxoacyl-[acyl-carrier protein] reductase: Zmob_0112, Zmob_1815.
27. (3R)-3-Hydroxypalmitoyl-[acyl-carrier protein] <=> trans-Hexadec-2-enoyl-[acp]. (3R)-3-Hydroxypalmitoyl-[acyl-carrier protein] <=> trans-Hexadec-2-enoyl-[acp] + H2O (R04544, EC 4.2.1.59). Catalysed by 3-hydroxyacyl-[acyl-carrier-protein] dehydratase: Zmob_0181.
28. trans-Hexadec-2-enoyl-[acp] <=> Hexadecanoyl-[acp]. Hexadecanoyl-[acp] + NAD+ <=> trans-Hexadec-2-enoyl-[acp] + NADH + H+ (R04969, EC 1.3.1.9). Catalysed by enoyl-[acyl-carrier protein] reductase I: Zmob_1448; enoyl-[acyl-carrier protein] reductase II: Zmob_1487. Alternatively: Hexadecanoyl-[acp] + NADP+ <=> trans-Hexadec-2-enoyl-[acp] + NADPH + H+ (R04970, EC 1.3.1.10). Catalysed by enoyl-[acyl-carrier protein] reductase I: Zmob_1448.

Valine/isoleucine biosynthesis, pyruvate => valine / 2-oxobutanoate => isoleucine (module M00019, complete in this genome)
1. Pyruvate <=> (S)-2-Acetolactate. (S)-2-Acetolactate + CO2 <=> 2 Pyruvate (R00226, EC 2.2.1.6). Catalysed by acetolactate synthase I/II/III large subunit: Zmob_0188, Zmob_0593; acetolactate synthase I/III small subunit: Zmob_0187.
2. (S)-2-Acetolactate <=> 3-Hydroxy-3-methyl-2-oxobutanoic acid (R05071, EC 1.1.1.86). Catalysed by ketol-acid reductoisomerase: Zmob_0186.
3. 3-Hydroxy-3-methyl-2-oxobutanoic acid => (R)-2,3-Dihydroxy-3-methylbutanoate. (R)-2,3-Dihydroxy-3-methylbutanoate + NADP+ <=> 3-Hydroxy-3-methyl-2-oxobutanoic acid + NADPH + H+ (R04440, EC 1.1.1.86). Catalysed by ketol-acid reductoisomerase: Zmob_0186.
Alternative to steps 2-3: (S)-2-Acetolactate => (R)-2,3-Dihydroxy-3-methylbutanoate. (R)-2,3-Dihydroxy-3-methylbutanoate + NADP+ <=> (S)-2-Acetolactate + NADPH + H+ (R04439, EC 1.1.1.86). Catalysed by ketol-acid reductoisomerase: Zmob_0186.
4. (R)-2,3-Dihydroxy-3-methylbutanoate <=> 3-Methyl-2-oxobutanoic acid. (R)-2,3-Dihydroxy-3-methylbutanoate <=> 3-Methyl-2-oxobutanoic acid + H2O (R04441, EC 4.2.1.9). Catalysed by dihydroxy-acid dehydratase: Zmob_1359.
5. 3-Methyl-2-oxobutanoic acid <=> L-Valine. L-Valine + 2-Oxoglutarate <=> 3-Methyl-2-oxobutanoic acid + L-Glutamate (R01214, EC 2.6.1.42). Catalysed by branched-chain amino acid aminotransferase: Zmob_0391, Zmob_0712.
6. New starting compound: 2-Oxobutanoate <=> (S)-2-Aceto-2-hydroxybutanoate. Pyruvate + 2-Oxobutanoate <=> (S)-2-Aceto-2-hydroxybutanoate + CO2 (R08648, EC 2.2.1.6). Catalysed by acetolactate synthase I/II/III large subunit: Zmob_0188, Zmob_0593; acetolactate synthase I/III small subunit: Zmob_0187.
7. (S)-2-Aceto-2-hydroxybutanoate <=> (R)-3-Hydroxy-3-methyl-2-oxopentanoate (R05069, EC 1.1.1.86). Catalysed by ketol-acid reductoisomerase: Zmob_0186.
8. (R)-3-Hydroxy-3-methyl-2-oxopentanoate => (R)-2,3-Dihydroxy-3-methylpentanoate. (R)-2,3-Dihydroxy-3-methylpentanoate + NADP+ <=> (R)-3-Hydroxy-3-methyl-2-oxopentanoate + NADPH + H+ (R05068, EC 1.1.1.86). Catalysed by ketol-acid reductoisomerase: Zmob_0186.
9. (R)-2,3-Dihydroxy-3-methylpentanoate <=> (S)-3-Methyl-2-oxopentanoic acid. (R)-2,3-Dihydroxy-3-methylpentanoate <=> (S)-3-Methyl-2-oxopentanoic acid + H2O (R05070, EC 4.2.1.9). Catalysed by dihydroxy-acid dehydratase: Zmob_1359.
10. (S)-3-Methyl-2-oxopentanoic acid <=> L-Isoleucine. L-Isoleucine + 2-Oxoglutarate <=> (S)-3-Methyl-2-oxopentanoic acid + L-Glutamate (R02199, EC 2.6.1.42). Catalysed by branched-chain amino acid aminotransferase: Zmob_0391, Zmob_0712.

De novo purine biosynthesis, PRPP + glutamine => IMP (module M00048, complete in this genome)
1. 5-Phospho-alpha-D-ribose 1-diphosphate + L-Glutamine <=> 5-Phosphoribosylamine. 5-Phosphoribosylamine + Diphosphate + L-Glutamate <=> L-Glutamine + 5-Phospho-alpha-D-ribose 1-diphosphate + H2O (R01072, EC 2.4.2.14). Catalysed by amidophosphoribosyltransferase: Zmob_1574.
2. 5-Phosphoribosylamine <=> 5'-Phosphoribosylglycinamide. ATP + 5-Phosphoribosylamine + Glycine <=> ADP + Orthophosphate + 5'-Phosphoribosylglycinamide (R04144, EC 6.3.4.13). Catalysed by phosphoribosylamine---glycine ligase: Zmob_0853.
3. 5'-Phosphoribosylglycinamide <=> 5'-Phosphoribosyl-N-formylglycinamide. 10-Formyltetrahydrofolate + 5'-Phosphoribosylglycinamide <=> Tetrahydrofolate + 5'-Phosphoribosyl-N-formylglycinamide (R04325, EC 2.1.2.2). Catalysed by phosphoribosylglycinamide formyltransferase 1: Zmob_0577.
4. 5'-Phosphoribosyl-N-formylglycinamide <=> 2-(Formamido)-N1-(5'-phosphoribosyl)acetamidine. ATP + 5'-Phosphoribosyl-N-formylglycinamide + L-Glutamine + H2O <=> ADP + Orthophosphate + 2-(Formamido)-N1-(5'-phosphoribosyl)acetamidine + L-Glutamate (R04463, EC 6.3.5.3). Catalysed by phosphoribosylformylglycinamidine synthase subunit PurS: Zmob_1594; phosphoribosylformylglycinamidine synthase subunit PurQ / glutaminase: Zmob_1593; phosphoribosylformylglycinamidine synthase subunit PurL: Zmob_0474.
5. 2-(Formamido)-N1-(5'-phosphoribosyl)acetamidine <=> Aminoimidazole ribotide. ATP + 2-(Formamido)-N1-(5'-phosphoribosyl)acetamidine <=> ADP + Orthophosphate + Aminoimidazole ribotide (R04208, EC 6.3.3.1). Catalysed by phosphoribosylformylglycinamidine cyclo-ligase: Zmob_0576.
6. Aminoimidazole ribotide <=> 5-Carboxyamino-1-(5-phospho-D-ribosyl)imidazole. ATP + Aminoimidazole ribotide + HCO3- <=> ADP + Orthophosphate + 5-Carboxyamino-1-(5-phospho-D-ribosyl)imidazole (R07404, EC 6.3.4.18). Catalysed by 5-(carboxyamino)imidazole ribonucleotide synthase: Zmob_1687.
7. 5-Carboxyamino-1-(5-phospho-D-ribosyl)imidazole <=> 1-(5-Phospho-D-ribosyl)-5-amino-4-imidazolecarboxylate (R07405, EC 5.4.99.18). Catalysed by 5-(carboxyamino)imidazole ribonucleotide mutase: Zmob_1688.
8. 1-(5-Phospho-D-ribosyl)-5-amino-4-imidazolecarboxylate <=> 1-(5'-Phosphoribosyl)-5-amino-4-(N-succinocarboxamide)-imidazole. ATP + 1-(5-Phospho-D-ribosyl)-5-amino-4-imidazolecarboxylate + L-Aspartate <=> ADP + Orthophosphate + 1-(5'-Phosphoribosyl)-5-amino-4-(N-succinocarboxamide)-imidazole (R04591, EC 6.3.2.6). Catalysed by phosphoribosylaminoimidazole-succinocarboxamide synthase: Zmob_0266.
9. 1-(5'-Phosphoribosyl)-5-amino-4-(N-succinocarboxamide)-imidazole <=> 1-(5'-Phosphoribosyl)-5-amino-4-imidazolecarboxamide. 1-(5'-Phosphoribosyl)-5-amino-4-(N-succinocarboxamide)-imidazole <=> Fumarate + 1-(5'-Phosphoribosyl)-5-amino-4-imidazolecarboxamide (R04559, EC 4.3.2.2). Catalysed by adenylosuccinate lyase: Zmob_0618.
10. 1-(5'-Phosphoribosyl)-5-amino-4-imidazolecarboxamide <=> 1-(5'-Phosphoribosyl)-5-formamido-4-imidazolecarboxamide. 10-Formyltetrahydrofolate + 1-(5'-Phosphoribosyl)-5-amino-4-imidazolecarboxamide <=> Tetrahydrofolate + 1-(5'-Phosphoribosyl)-5-formamido-4-imidazolecarboxamide (R04560, EC 2.1.2.3). Catalysed by phosphoribosylaminoimidazolecarboxamide formyltransferase / IMP cyclohydrolase: Zmob_0776.
11. 1-(5'-Phosphoribosyl)-5-formamido-4-imidazolecarboxamide <=> IMP. IMP + H2O <=> 1-(5'-Phosphoribosyl)-5-formamido-4-imidazolecarboxamide (R01127, EC 3.5.4.10). Catalysed by phosphoribosylaminoimidazolecarboxamide formyltransferase / IMP cyclohydrolase: Zmob_0776.

Histidine biosynthesis, PRPP => histidine (module M00026, complete in this genome)
1. 5-Phospho-alpha-D-ribose 1-diphosphate <=> 1-(5-Phospho-D-ribosyl)-ATP. 1-(5-Phospho-D-ribosyl)-ATP + Diphosphate <=> ATP + 5-Phospho-alpha-D-ribose 1-diphosphate (R01071, EC 2.4.2.17). Catalysed by ATP phosphoribosyltransferase: Zmob_1580; ATP phosphoribosyltransferase regulatory subunit: Zmob_1454.
2. 1-(5-Phospho-D-ribosyl)-ATP <=> Phosphoribosyl-AMP. 1-(5-Phospho-D-ribosyl)-ATP + H2O <=> Phosphoribosyl-AMP + Diphosphate (R04035, EC 3.6.1.31). Catalysed by phosphoribosyl-ATP pyrophosphohydrolase: Zmob_1622.
3. Phosphoribosyl-AMP <=> 5-(5-Phospho-D-ribosylaminoformimino)-1-(5-phosphoribosyl)-imidazole-4-carboxamide. Phosphoribosyl-AMP + H2O <=> 5-(5-Phospho-D-ribosylaminoformimino)-1-(5-phosphoribosyl)-imidazole-4-carboxamide (R04037, EC 3.5.4.19). Catalysed by phosphoribosyl-AMP cyclohydrolase: Zmob_0152.
4. 5-(5-Phospho-D-ribosylaminoformimino)-1-(5-phosphoribosyl)-imidazole-4-carboxamide <=> N-(5'-Phospho-D-1'-ribulosylformimino)-5-amino-1-(5''-phospho-D-ribosyl)-4-imidazolecarboxamide (R04640, EC 5.3.1.16). Catalysed by phosphoribosylformimino-5-aminoimidazole carboxamide ribotide isomerase: Zmob_1620.
5. N-(5'-Phospho-D-1'-ribulosylformimino)-5-amino-1-(5''-phospho-D-ribosyl)-4-imidazolecarboxamide <=> D-erythro-1-(Imidazol-4-yl)glycerol 3-phosphate. N-(5'-Phospho-D-1'-ribulosylformimino)-5-amino-1-(5''-phospho-D-ribosyl)-4-imidazolecarboxamide + L-Glutamine <=> D-erythro-1-(Imidazol-4-yl)glycerol 3-phosphate + 1-(5'-Phosphoribosyl)-5-amino-4-imidazolecarboxamide + L-Glutamate (R04558, EC 4.3.2.10). Catalysed by imidazole glycerol-phosphate synthase subunit HisF: Zmob_1621; imidazole glycerol-phosphate synthase subunit HisH: Zmob_1619.
6. D-erythro-1-(Imidazol-4-yl)glycerol 3-phosphate <=> 3-(Imidazol-4-yl)-2-oxopropyl phosphate. D-erythro-1-(Imidazol-4-yl)glycerol 3-phosphate <=> 3-(Imidazol-4-yl)-2-oxopropyl phosphate + H2O (R03457, EC 4.2.1.19). Catalysed by imidazoleglycerol-phosphate dehydratase: Zmob_1618.
7. 3-(Imidazol-4-yl)-2-oxopropyl phosphate <=> L-Histidinol phosphate. L-Histidinol phosphate + 2-Oxoglutarate <=> 3-(Imidazol-4-yl)-2-oxopropyl phosphate + L-Glutamate (R03243, EC 2.6.1.9). Catalysed by histidinol-phosphate aminotransferase: Zmob_0956, Zmob_1087, Zmob_1197, Zmob_1746.
8. L-Histidinol phosphate <=> L-Histidinol. L-Histidinol phosphate + H2O <=> L-Histidinol + Orthophosphate (R03013, EC 3.1.3.15). Catalysed by histidinol-phosphatase: Zmob_1605.
9. L-Histidinol <=> L-Histidinal. L-Histidinol + NAD+ <=> L-Histidinal + NADH + H+ (R03012, EC 1.1.1.23). Catalysed by histidinol dehydrogenase: Zmob_1579.
10. L-Histidinal <=> L-Histidine. L-Histidinal + H2O + NAD+ <=> L-Histidine + NADH + H+ (R01163, EC 1.1.1.23). Catalysed by histidinol dehydrogenase: Zmob_1579.

Lysine biosynthesis, succinyl-DAP pathway, aspartate => lysine (module M00016, complete in this genome)
1. L-Aspartate <=> 4-Phospho-L-aspartate. ATP + L-Aspartate <=> ADP + 4-Phospho-L-aspartate (R00480, EC 2.7.2.4). Catalysed by aspartate kinase: Zmob_1486.
2. 4-Phospho-L-aspartate <=> L-Aspartate 4-semialdehyde. L-Aspartate 4-semialdehyde + Orthophosphate + NADP+ <=> 4-Phospho-L-aspartate + NADPH + H+ (R02291, EC 1.2.1.11). Catalysed by aspartate-semialdehyde dehydrogenase: Zmob_1700.
3. L-Aspartate 4-semialdehyde <=> (2S,4S)-4-Hydroxy-2,3,4,5-tetrahydrodipicolinate. L-Aspartate 4-semialdehyde + Pyruvate <=> (2S,4S)-4-Hydroxy-2,3,4,5-tetrahydrodipicolinate + H2O (R10147, EC 4.3.3.7). Catalysed by 4-hydroxy-tetrahydrodipicolinate synthase: Zmob_0566, Zmob_1304.
4. (2S,4S)-4-Hydroxy-2,3,4,5-tetrahydrodipicolinate <=> 2,3,4,5-Tetrahydrodipicolinate. 2,3,4,5-Tetrahydrodipicolinate + NAD+ + H2O <=> (2S,4S)-4-Hydroxy-2,3,4,5-tetrahydrodipicolinate + NADH + H+ (R04198, EC 1.17.1.8). Catalysed by 4-hydroxy-tetrahydrodipicolinate reductase: Zmob_0578. Alternatively: 2,3,4,5-Tetrahydrodipicolinate + NADP+ + H2O <=> (2S,4S)-4-Hydroxy-2,3,4,5-tetrahydrodipicolinate + NADPH + H+ (R04199, EC 1.17.1.8). Catalysed by 4-hydroxy-tetrahydrodipicolinate reductase: Zmob_0578.
5. 2,3,4,5-Tetrahydrodipicolinate <=> N-Succinyl-2-L-amino-6-oxoheptanedioate. Succinyl-CoA + 2,3,4,5-Tetrahydrodipicolinate + H2O <=> CoA + N-Succinyl-2-L-amino-6-oxoheptanedioate (R04365, EC 2.3.1.117). Catalysed by 2,3,4,5-tetrahydropyridine-2,6-dicarboxylate N-succinyltransferase: Zmob_0965.
6. N-Succinyl-2-L-amino-6-oxoheptanedioate <=> N-Succinyl-LL-2,6-diaminoheptanedioate. N-Succinyl-LL-2,6-diaminoheptanedioate + 2-Oxoglutarate <=> N-Succinyl-2-L-amino-6-oxoheptanedioate + L-Glutamate (R04475, EC 2.6.1.17). Catalysed by acetylornithine/N-succinyldiaminopimelate aminotransferase: Zmob_0944.
7. N-Succinyl-LL-2,6-diaminoheptanedioate <=> LL-2,6-Diaminoheptanedioate. N-Succinyl-LL-2,6-diaminoheptanedioate + H2O <=> Succinate + LL-2,6-Diaminoheptanedioate (R02734, EC 3.5.1.18). Catalysed by succinyl-diaminopimelate desuccinylase: Zmob_1507.
8. LL-2,6-Diaminoheptanedioate <=> meso-2,6-Diaminoheptanedioate (R02735, EC 5.1.1.7). Catalysed by diaminopimelate epimerase: Zmob_0245.
9. meso-2,6-Diaminoheptanedioate <=> L-Lysine. meso-2,6-Diaminoheptanedioate <=> L-Lysine + CO2 (R00451, EC 4.1.1.20). Catalysed by diaminopimelate decarboxylase: Zmob_1378.

Pimeloyl-ACP biosynthesis, BioC-BioH pathway, malonyl-ACP => pimeloyl-ACP (module M00572, complete in this genome)
1. Malonyl-[acyl-carrier protein] <=> Malonyl-[acp] methyl ester. S-Adenosyl-L-methionine + Malonyl-[acyl-carrier protein] <=> S-Adenosyl-L-homocysteine + Malonyl-[acp] methyl ester (R09543, EC 2.1.1.197). Catalysed by malonyl-CoA O-methyltransferase: Zmob_1252.
2. Malonyl-[acp] methyl ester <=> 3-Ketoglutaryl-[acp] methyl ester. Malonyl-[acp] methyl ester + Malonyl-[acyl-carrier protein] <=> 3-Ketoglutaryl-[acp] methyl ester + CO2 + Acyl-carrier protein (R10115, EC 2.3.1.179). Catalysed by 3-oxoacyl-[acyl-carrier-protein] synthase II: Zmob_0064.
3. 3-Ketoglutaryl-[acp] methyl ester <=> 3-Hydroxyglutaryl-[acp] methyl ester. 3-Ketoglutaryl-[acp] methyl ester + NADPH + H+ <=> 3-Hydroxyglutaryl-[acp] methyl ester + NADP+ (R10116, EC 1.1.1.100). Catalysed by 3-oxoacyl-[acyl-carrier protein] reductase: Zmob_0112, Zmob_1815.
4. 3-Hydroxyglutaryl-[acp] methyl ester <=> Enoylglutaryl-[acp] methyl ester. 3-Hydroxyglutaryl-[acp] methyl ester <=> Enoylglutaryl-[acp] methyl ester + H2O (R10117, EC 4.2.1.59). Catalysed by 3-hydroxyacyl-[acyl-carrier-protein] dehydratase: Zmob_0181.
5. Enoylglutaryl-[acp] methyl ester <=> Glutaryl-[acp] methyl ester. Enoylglutaryl-[acp] methyl ester + NADPH + H+ <=> Glutaryl-[acp] methyl ester + NADP+ (R10118, EC 1.3.1.10). Catalysed by enoyl-[acyl-carrier protein] reductase I: Zmob_1448.
6. Glutaryl-[acp] methyl ester <=> 3-Ketopimeloyl-[acp] methyl ester. Glutaryl-[acp] methyl ester + Malonyl-[acyl-carrier protein] <=> 3-Ketopimeloyl-[acp] methyl ester + CO2 + Acyl-carrier protein (R10119, EC 2.3.1.179). Catalysed by 3-oxoacyl-[acyl-carrier-protein] synthase II: Zmob_0064.
7. 3-Ketopimeloyl-[acp] methyl ester <=> 3-Hydroxypimeloyl-[acp] methyl ester. 3-Ketopimeloyl-[acp] methyl ester + NADPH + H+ <=> 3-Hydroxypimeloyl-[acp] methyl ester + NADP+ (R10120, EC 1.1.1.100). Catalysed by 3-oxoacyl-[acyl-carrier protein] reductase: Zmob_0112, Zmob_1815.
8. 3-Hydroxypimeloyl-[acp] methyl ester <=> Enoylpimeloyl-[acp] methyl ester. 3-Hydroxypimeloyl-[acp] methyl ester <=> Enoylpimeloyl-[acp] methyl ester + H2O (R10121, EC 4.2.1.59). Catalysed by 3-hydroxyacyl-[acyl-carrier-protein] dehydratase: Zmob_0181.
9. Enoylpimeloyl-[acp] methyl ester <=> Pimeloyl-[acyl-carrier protein] methyl ester. Enoylpimeloyl-[acp] methyl ester + NADPH + H+ <=> Pimeloyl-[acyl-carrier protein] methyl ester + NADP+ (R10122, EC 1.3.1.10). Catalysed by enoyl-[acyl-carrier protein] reductase I: Zmob_1448.
10. Pimeloyl-[acyl-carrier protein] methyl ester <=> Pimeloyl-[acyl-carrier protein]. Pimeloyl-[acyl-carrier protein] methyl ester + H2O <=> Pimeloyl-[acyl-carrier protein] + Methanol (R09725, EC 3.1.1.85). Catalysed by pimeloyl-[acyl-carrier protein] methyl ester esterase: Zmob_1251.

PreQ1 biosynthesis, GTP => 7-Aminomethyl-7-deazaguanine (module M00988, complete in this genome)
1. GTP <=> Formamidopyrimidine nucleoside triphosphate. GTP + H2O <=> Formamidopyrimidine nucleoside triphosphate (R00428, EC 3.5.4.16). Catalysed by GTP cyclohydrolase IA: Zmob_0106.
2. Formamidopyrimidine nucleoside triphosphate <=> 2,5-Diaminopyrimidine nucleoside triphosphate. Formamidopyrimidine nucleoside triphosphate + H2O <=> 2,5-Diaminopyrimidine nucleoside triphosphate + Formate (R05046, EC 3.5.4.16). Catalysed by GTP cyclohydrolase IA: Zmob_0106.
3. 2,5-Diaminopyrimidine nucleoside triphosphate <=> 2,5-Diamino-6-(5'-triphosphoryl-3',4'-trihydroxy-2'-oxopentyl)-amino-4-oxopyrimidine (R05048, EC 3.5.4.16). Catalysed by GTP cyclohydrolase IA: Zmob_0106.
4. 2,5-Diamino-6-(5'-triphosphoryl-3',4'-trihydroxy-2'-oxopentyl)-amino-4-oxopyrimidine <=> 7,8-Dihydroneopterin 3'-triphosphate. 7,8-Dihydroneopterin 3'-triphosphate + H2O <=> 2,5-Diamino-6-(5'-triphosphoryl-3',4'-trihydroxy-2'-oxopentyl)-amino-4-oxopyrimidine (R04639, EC 3.5.4.16). Catalysed by GTP cyclohydrolase IA: Zmob_0106.
5. 7,8-Dihydroneopterin 3'-triphosphate <=> 6-Carboxy-5,6,7,8-tetrahydropterin. 7,8-Dihydroneopterin 3'-triphosphate + H2O <=> 6-Carboxy-5,6,7,8-tetrahydropterin + Acetaldehyde + Triphosphate (R09959, EC 4.1.2.50). Catalysed by 6-pyruvoyltetrahydropterin/6-carboxytetrahydropterin synthase: Zmob_0476.
6. 6-Carboxy-5,6,7,8-tetrahydropterin <=> 7-Carboxy-7-carbaguanine. 6-Carboxy-5,6,7,8-tetrahydropterin <=> 7-Carboxy-7-carbaguanine + Ammonia (R10002, EC 4.3.99.3). Catalysed by 7-carboxy-7-deazaguanine synthase: Zmob_0053.
7. 7-Carboxy-7-carbaguanine <=> 7-Cyano-7-carbaguanine. 2 ATP + Ammonia + 7-Carboxy-7-carbaguanine <=> 2 AMP + 2 Diphosphate + 7-Cyano-7-carbaguanine (R09978, EC 6.3.4.20). Catalysed by 7-cyano-7-deazaguanine synthase: Zmob_0287.
8. 7-Cyano-7-carbaguanine <=> 7-Aminomethyl-7-carbaguanine. 7-Aminomethyl-7-carbaguanine + 2 NADP+ <=> 7-Cyano-7-carbaguanine + 2 NADPH + 2 H+ (R07605, EC 1.7.1.13). Catalysed by 7-cyano-7-deazaguanine reductase: Zmob_0874.

Shikimate pathway, phosphoenolpyruvate + erythrose-4P => chorismate (module M00022, complete in this genome)
1. Phosphoenolpyruvate + D-Erythrose 4-phosphate <=> 2-Dehydro-3-deoxy-D-arabino-heptonate 7-phosphate. Phosphoenolpyruvate + D-Erythrose 4-phosphate + H2O <=> 2-Dehydro-3-deoxy-D-arabino-heptonate 7-phosphate + Orthophosphate (R01826, EC 2.5.1.54). Catalysed by 3-deoxy-7-phosphoheptulonate synthase: Zmob_0653.
2. 2-Dehydro-3-deoxy-D-arabino-heptonate 7-phosphate <=> 3-Dehydroquinate. 2-Dehydro-3-deoxy-D-arabino-heptonate 7-phosphate <=> 3-Dehydroquinate + Orthophosphate (R03083, EC 4.2.3.4). Catalysed by 3-dehydroquinate synthase: Zmob_1118.
3. 3-Dehydroquinate <=> 3-Dehydroshikimate. 3-Dehydroquinate <=> 3-Dehydroshikimate + H2O (R03084, EC 4.2.1.10). Catalysed by 3-dehydroquinate dehydratase II: Zmob_0551.
4. 3-Dehydroshikimate <=> Shikimate. Shikimate + NADP+ <=> 3-Dehydroshikimate + NADPH + H+ (R02413, EC 1.1.1.25). Catalysed by shikimate dehydrogenase: Zmob_0764.
5. Shikimate <=> Shikimate 3-phosphate. ATP + Shikimate <=> ADP + Shikimate 3-phosphate (R02412, EC 2.7.1.71). Catalysed by shikimate kinase: Zmob_1119.
6. Shikimate 3-phosphate <=> 5-O-(1-Carboxyvinyl)-3-phosphoshikimate. Phosphoenolpyruvate + Shikimate 3-phosphate <=> Orthophosphate + 5-O-(1-Carboxyvinyl)-3-phosphoshikimate (R03460, EC 2.5.1.19). Catalysed by 3-phosphoshikimate 1-carboxyvinyltransferase: Zmob_1356.
7. 5-O-(1-Carboxyvinyl)-3-phosphoshikimate <=> Chorismate. 5-O-(1-Carboxyvinyl)-3-phosphoshikimate <=> Chorismate + Orthophosphate (R01714, EC 4.2.3.5). Catalysed by chorismate synthase: Zmob_1447.

Citrate cycle, first carbon oxidation, oxaloacetate => 2-oxoglutarate (module M00010, complete in this genome)
1. Oxaloacetate + Acetyl-CoA <=> Citrate. Citrate + CoA <=> Acetyl-CoA + H2O + Oxaloacetate (R00351, EC 2.3.3.1). Catalysed by citrate synthase: Zmob_1229.
2. Citrate <=> Isocitrate. Citrate <=> cis-Aconitate + H2O (R01325, EC 4.2.1.3). Catalysed by aconitate hydratase: Zmob_1070. Then: Isocitrate <=> cis-Aconitate + H2O (R01900, EC 4.2.1.3). Catalysed by aconitate hydratase: Zmob_1070. Alternatively: Citrate <=> Isocitrate (R01324, EC 4.2.1.3). Catalysed by aconitate hydratase: Zmob_1070.
3. Isocitrate <=> 2-Oxoglutarate. Isocitrate + NADP+ <=> Oxalosuccinate + NADPH + H+ (R01899, EC 1.1.1.42). Catalysed by isocitrate dehydrogenase: Zmob_1071. Then: Oxalosuccinate <=> 2-Oxoglutarate + CO2 (R00268, EC 1.1.1.42). Catalysed by isocitrate dehydrogenase: Zmob_1071. Alternatively: Isocitrate + NADP+ <=> 2-Oxoglutarate + CO2 + NADPH + H+ (R00267, EC 1.1.1.42). Catalysed by isocitrate dehydrogenase: Zmob_1071.

UDP-MurNAc biosynthesis, Fru-6P => UDP-MurNAc (module M00995, complete in this genome)
1. D-Fructose 6-phosphate <=> D-Glucosamine 6-phosphate. L-Glutamine + D-Fructose 6-phosphate <=> L-Glutamate + D-Glucosamine 6-phosphate (R00768, EC 2.6.1.16). Catalysed by glutamine---fructose-6-phosphate transaminase (isomerizing): Zmob_0760.
2. D-Glucosamine 6-phosphate <=> alpha-D-Glucosamine 1-phosphate. alpha-D-Glucosamine 1-phosphate <=> D-Glucosamine 6-phosphate (R02060, EC 5.4.2.10). Catalysed by phosphoglucosamine mutase: Zmob_0308.
3. alpha-D-Glucosamine 1-phosphate <=> N-Acetyl-alpha-D-glucosamine 1-phosphate. Acetyl-CoA + alpha-D-Glucosamine 1-phosphate <=> CoA + N-Acetyl-alpha-D-glucosamine 1-phosphate (R05332, EC 2.3.1.157). Catalysed by bifunctional UDP-N-acetylglucosamine pyrophosphorylase / glucosamine-1-phosphate N-acetyltransferase: Zmob_1024.
4. N-Acetyl-alpha-D-glucosamine 1-phosphate <=> UDP-N-acetyl-alpha-D-glucosamine. UTP + N-Acetyl-alpha-D-glucosamine 1-phosphate <=> Diphosphate + UDP-N-acetyl-alpha-D-glucosamine (R00416, EC 2.7.7.23). Catalysed by bifunctional UDP-N-acetylglucosamine pyrophosphorylase / glucosamine-1-phosphate N-acetyltransferase: Zmob_1024.
5. UDP-N-acetyl-alpha-D-glucosamine <=> UDP-N-acetyl-3-(1-carboxyvinyl)-D-glucosamine. Phosphoenolpyruvate + UDP-N-acetyl-alpha-D-glucosamine <=> UDP-N-acetyl-3-(1-carboxyvinyl)-D-glucosamine + Orthophosphate (R00660, EC 2.5.1.7). Catalysed by UDP-N-acetylglucosamine 1-carboxyvinyltransferase: Zmob_1415.
6. UDP-N-acetyl-3-(1-carboxyvinyl)-D-glucosamine <=> UDP-N-acetylmuramate. UDP-N-acetylmuramate + NAD+ <=> UDP-N-acetyl-3-(1-carboxyvinyl)-D-glucosamine + NADH + H+ (R03191, EC 1.3.1.98). Catalysed by UDP-N-acetylmuramate dehydrogenase: Zmob_0461. Alternatively: UDP-N-acetylmuramate + NADP+ <=> UDP-N-acetyl-3-(1-carboxyvinyl)-D-glucosamine + NADPH + H+ (R03192, EC 1.3.1.98). Catalysed by UDP-N-acetylmuramate dehydrogenase: Zmob_0461.

Tryptophan biosynthesis, chorismate => tryptophan (module M00023, complete in this genome)
1. Chorismate <=> Anthranilate. Chorismate + Ammonia <=> Anthranilate + Pyruvate + H2O (R00985, EC 4.1.3.27). Catalysed by anthranilate synthase component I: Zmob_0996; anthranilate synthase component II: Zmob_0638. Alternatively: Chorismate + L-Glutamine <=> Anthranilate + Pyruvate + L-Glutamate (R00986, EC 4.1.3.27). Catalysed by anthranilate synthase component I: Zmob_0996; anthranilate synthase component II: Zmob_0638.
